blankName (saracardoso/Metabolic_Models): Glycosphingolipid biosynthesis-ganglio series
Organism: Homo sapiens
32 reactions and 24 genes.

1. MAR00815, EC 2.4.1.92
   LacCer pool + UDP-N-acetyl-D-galactosamine → GA2 + H+ + UDP  (cytosol)
   Genes: B4GALNT1
   KEGG R05938; MetaNetX MNXR108205

2. MAR00816, EC 2.4.1.62
   GA2 + UDP-galactose → GA1 + H+ + UDP  (cytosol)
   Genes: B3GALT4
   KEGG R05956; MetaNetX MNXR109323

3. MAR00817, EC 2.4.99.4
   CMP-N-acetylneuraminate + GA1 → CMP + GM1b + H+  (cytosol)
   Genes: ST3GAL1 or ST3GAL4 or ST3GAL2
   KEGG R05957; MetaNetX MNXR109963

4. MAR00822, EC 2.4.99.-
   CMP-N-acetylneuraminate + GM1b → CMP + GD1c + H+  (cytosol)
   Genes: ST8SIA5
   KEGG R05958; MetaNetX MNXR104587 Closed in the default model.

5. MAR00823, EC 2.4.99.-, 2.4.99.7
   CMP-N-acetylneuraminate + GM1b → CMP + GD1a + H+  (cytosol)
   Genes: ST6GALNAC5 or ST6GALNAC4 or ST6GALNAC6 or ST6GALNAC3
   KEGG R05959; MetaNetX MNXR109964

6. MAR00838, EC 3.2.1.18
   GD1a + H2O → GM1 + N-acetylneuraminate  (cytosol)
   Genes: NEU2 or NEU3 or NEU4 or NEU1
   KEGG R06253; MetaNetX MNXR109025 Closed in the default model.

7. MAR00830, EC 3.2.1.23
   GM1 + H2O → galactose + GM2  (cytosol)
   Genes: LCT and GLB1L and GLB1 and TMPPE
   KEGG R06010; MetaNetX MNXR109012, MNXR124157 Closed in the default model.

8. MAR00828, EC 3.2.1.52
   GM2 + H2O → GM3 + N-acetylgalactosamine  (cytosol)
   Genes: HEXB or HEXD or HEXA
   KEGG R06004; MetaNetX MNXR108983

9. MAR00825, EC 3.2.1.18
   GM3 + H2O → LacCer pool + N-acetylneuraminate  (cytosol)
   Genes: NEU2 or NEU3 or NEU4 or NEU1
   KEGG R05999; MetaNetX MNXR108206 Closed in the default model.

10. MAR00824, EC 2.4.99.9
   CMP-N-acetylneuraminate + LacCer pool → CMP + GM3 + H+  (cytosol)
   Genes: ST3GAL5
   KEGG R05937; MetaNetX MNXR108203

11. MAR00827, EC 2.4.1.92
   GM3 + UDP-N-acetyl-D-galactosamine → GM2 + H+ + UDP  (cytosol)
   Genes: B4GALNT1
   KEGG R05939; MetaNetX MNXR108982

12. MAR00829, EC 2.4.1.62
   GM2 + UDP-galactose → GM1 + H+ + UDP  (cytosol)
   Genes: B3GALT4
   KEGG R05941; MetaNetX MNXR109010

13. MAR00837, EC 2.4.99.4
   CMP-N-acetylneuraminate + GM1 → CMP + GD1a + H+  (cytosol)
   Genes: ST3GAL1 or ST3GAL4 or ST3GAL2
   KEGG R05942; MetaNetX MNXR109023 Closed in the default model.

14. MAR00839, EC 2.4.99.-
   CMP-N-acetylneuraminate + GD1a → CMP + GT1a + H+  (cytosol)
   Genes: ST8SIA5
   KEGG R05943; MetaNetX MNXR109029 Closed in the default model.

15. MAR00854, EC 2.4.99.8
   CMP-N-acetylneuraminate + GT1a → CMP + GQ1b + H+  (cytosol)
   Genes: ST8SIA1
   KEGG R05995; MetaNetX MNXR109325

16. MAR00847, EC 3.2.1.18
   GQ1b + H2O → GT1b + N-acetylneuraminate  (cytosol)
   Genes: NEU2 or NEU3 or NEU4 or NEU1
   KEGG R05996; MetaNetX MNXR109327 Closed in the default model.

17. MAR00845, EC 3.2.1.18
   GT1b + H2O → GD1b + N-acetylneuraminate  (cytosol)
   Genes: NEU2 or NEU3 or NEU4 or NEU1
   KEGG R05998; MetaNetX MNXR109328 Closed in the default model.

18. MAR00844, EC 2.4.99.4
   CMP-N-acetylneuraminate + GD1b → CMP + GT1b + H+  (cytosol)
   Genes: ST3GAL1 or ST3GAL4 or ST3GAL2
   KEGG R05949; MetaNetX MNXR104548 Closed in the default model.

19. MAR00846, EC 2.4.99.-
   CMP-N-acetylneuraminate + GT1b → CMP + GQ1b + H+  (cytosol)
   Genes: ST8SIA5
   KEGG R05950; MetaNetX MNXR109326 Closed in the default model.

20. MAR00848, EC 2.4.99.-
   CMP-N-acetylneuraminate + GT1b → CMP + GQ1balpha + H+  (cytosol)
   Genes: ST6GALNAC6
   KEGG R05951; MetaNetX MNXR104575

21. MAR00853, EC 2.4.99.8
   CMP-N-acetylneuraminate + GD1a → CMP + GT1b + H+  (cytosol)
   Genes: ST8SIA1
   KEGG R06000; MetaNetX MNXR109030

22. MAR00852, EC 2.4.99.8
   CMP-N-acetylneuraminate + GM1 → CMP + GD1b + H+  (cytosol)
   Genes: ST8SIA1
   KEGG R06005; MetaNetX MNXR109024

23. MAR00850, EC 3.2.1.18
   GM2 + H2O → GA2 + N-acetylneuraminate  (cytosol)
   Genes: NEU2 or NEU3 or NEU4 or NEU1
   KEGG R06012; MetaNetX MNXR109013 Closed in the default model.

24. MAR00821, EC 3.2.1.52
   GA2 + H2O → LacCer pool + N-acetylgalactosamine  (cytosol)
   Genes: HEXB or HEXD or HEXA
   KEGG R06001; MetaNetX MNXR108207

25. MAR00849, EC 2.4.99.9
   CMP-N-acetylneuraminate + GA2 → CMP + GM2 + H+  (cytosol)
   Genes: ST6GALNAC2 or ST3GAL5
   KEGG R06007; MetaNetX MNXR109009 Closed in the default model.

26. MAR00851, EC 2.4.99.8
   CMP-N-acetylneuraminate + GM2 → CMP + GD2 + H+  (cytosol)
   Genes: ST8SIA1
   KEGG R06009; MetaNetX MNXR109011

27. MAR00843, EC 2.4.1.62
   GD2 + UDP-galactose → GD1b + H+ + UDP  (cytosol)
   Genes: B3GALT4
   KEGG R05948; MetaNetX MNXR96162

28. MAR00841, EC 2.4.99.8
   CMP-N-acetylneuraminate + GM3 → CMP + GD3 + H+  (cytosol)
   Genes: ST8SIA1
   KEGG R05940; MetaNetX MNXR108981

29. MAR00842, EC 2.4.1.92
   GD3 + UDP-N-acetyl-D-galactosamine → GD2 + H+ + UDP  (cytosol)
   Genes: B4GALNT1
   KEGG R05946; MetaNetX MNXR99981 Closed in the default model.

30. MAR00855, EC 2.4.99.8, 2.4.99.-
   CMP-N-acetylneuraminate + GD3 → CMP + GT3 + H+  (cytosol)
   Genes: ST8SIA5 or ST8SIA1
   KEGG R05947; MetaNetX MNXR109961

31. MAR00819, EC 3.2.1.23
   GA1 + H2O → GA2 + galactose  (cytosol)
   Genes: LCT and GLB1L and GLB1 and TMPPE
   KEGG R05994; MetaNetX MNXR109324

32. MAR00820, EC 2.4.99.9
   CMP-N-acetylneuraminate + GA1 → CMP + GM1 + H+  (cytosol)
   Genes: ST3GAL5
   KEGG R06003; MetaNetX MNXR109022 Closed in the default model.

Genes: B4GALNT1, B3GALT4, ST3GAL1, ST3GAL4, ST3GAL2, LCT, GLB1L, GLB1, TMPPE, ST3GAL5, HEXB, HEXD, HEXA, ST8SIA5, ST6GALNAC5, ST6GALNAC4, ST6GALNAC6, ST6GALNAC3, NEU2, NEU3, NEU4, NEU1, ST8SIA1, ST6GALNAC2